One subsystem of 28188.12 (emmamglass/ProbioticsAndWomensHealth), a genome-scale metabolic model of Capnocytophaga canimorsus: 3 reactions and 3 genes.
The model file names no subsystems; reactions are grouped by the subsystem or pathway that their identifiers have in BiGG, VMH, KEGG or MetaCyc, so a group may be only a fragment of its pathway.
Gene identifiers with a prefix, such as ccm:Ccan_12110, appear to be sequence matches in KEGG and can belong to other species.

reaction | equation | compartment | EC | gene rule | PMID
ALAR | L-Alanine <-> D-Alanine | cytosol | 5.1.1.1 | ccm:Ccan_12110 | -
ALAALAr | 2 D-Alanine + ATP -> Ala-Ala + ADP + Phosphate + H+ | cytosol | 6.3.2.4 | ccm:Ccan_13860 | -
D-Alanine:poly(ribitol phosphate) ligase (AMP-forming) | (Ribitol phosphate)n + ATP + D-Alanine <-> O-D-Alanyl-poly(ribitol phosphate) + PPi + AMP + H+ | cytosol | 6.1.1.13 | bcad:DBX24_08185 | -

Genes: ccm:Ccan_13860, bcad:DBX24_08185, ccm:Ccan_12110

Subsystem: D-Alanine metabolism